Results_151012_glucose_0.25_iMM904_NADcorrected_1127_FTHFLm_YPD_g_m_n_c (tlawrence3/Tasmanian-Devil): Methylglyoxal Metabolism
Organism: Saccharomyces cerevisiae S288C
4 reactions and 4 genes.
The model file names no subsystems; reactions are grouped by the subsystem or pathway that their identifiers have in BiGG, VMH, KEGG or MetaCyc, so a group may be only a fragment of its pathway.

reaction | equation | compartment | EC | gene rule | PMID
Methylglyoxal synthase | Dihydroxyacetone_phosphate => Methylglyoxal | cytosol | 4.2.3.3 | - | -
L-Lactaldehyde:NADP+ 1-oxidoreductase | Methylglyoxal => L_Lactaldehyde | cytosol | 1.1.1.283, 1.2.1.49 | GRE2 [YOL151W] or GRE3 [YHR104W] | -
Lactoylglutathione lyase | Reduced_glutathione + Methylglyoxal => R S Lactoylglutathione | cytosol | 4.4.1.5 | GLO1 [YML004C] | -
Hydroxyacylglutathione hydrolase | R S Lactoylglutathione => Reduced_glutathione + D_Lactate | cytosol | 3.1.2.6 | GLO2 [YDR272W] | -